Transport in [Ruminococcaceae] bacterium D16 / Clostridiales bacterium Choco116 (metagenomic species pangenome msp_0385)
Subsystem of Gut microbiome atlas model msp_0385, a genome-scale metabolic model of [Ruminococcaceae] bacterium D16 / Clostridiales bacterium Choco116 (metagenomic species pangenome msp_0385). It holds 162 reactions.
The model file names no subsystems; reactions are grouped by the subsystem or pathway that their identifiers have in BiGG, VMH, KEGG or MetaCyc, so a group may be only a fragment of its pathway.

- Cl- [boundary] ⇌ Cl- [cytosol]. t_Cl, no gene assigned.
- Sulfate [boundary] ⇌ Sulfate [cytosol]. t_Sulfate, no gene assigned.
- Cu2+ [boundary] ⇌ Cu2+ [cytosol]. t_Cu2+, no gene assigned.
- Mg [boundary] ⇌ Mg [cytosol]. t_Mg, no gene assigned.
- Ca2+ [boundary] ⇌ Ca2+ [cytosol]. t_Ca2+, no gene assigned.
- NH3 [boundary] ⇌ NH3 [cytosol]. t_NH3, no gene assigned.
- H2O [boundary] ⇌ H2O [cytosol]. t_H2O, no gene assigned.
- Biomass [boundary] ⇌ Biomass [cytosol]. t_Biomass, no gene assigned.
- Butyrate [boundary] ⇌ Butyrate [cytosol]. t_Butyrate, no gene assigned.
- D-Lactate [boundary] ⇌ D-Lactate [cytosol]. t_D-Lactate, no gene assigned.
- Formate [boundary] ⇌ Formate [cytosol]. t_Formate, no gene assigned.
- H2 [boundary] ⇌ H2 [cytosol]. t_H2, no gene assigned.
- L-Lactate [boundary] ⇌ L-Lactate [cytosol]. t_L-Lactate, no gene assigned.
- Nitrite [boundary] ⇌ Nitrite [cytosol]. t_Nitrite, no gene assigned.
- Phosphate [boundary] ⇌ Phosphate [cytosol]. t_Phosphate, no gene assigned.
- Propionate [boundary] ⇌ Propionate [cytosol]. t_Propionate, no gene assigned.
- O2 [boundary] ⇌ O2 [cytosol]. t_O2, no gene assigned.
- D-Glucose [boundary] ⇌ D-Glucose [cytosol]. t_D-Glucose, no gene assigned.
- CO2 [boundary] ⇌ CO2 [cytosol]. t_CO2, no gene assigned.
- Acetate [boundary] ⇌ Acetate [cytosol]. t_Acetate, no gene assigned.
- Succinate [boundary] ⇌ Succinate [cytosol]. t_Succinate, no gene assigned.
- (S,S)-2,3-Butanediol [boundary] ⇌ (S,S)-2,3-Butanediol [cytosol]. t_(S,S)-2,3-Butanediol, no gene assigned.
- BDOH [boundary] ⇌ BDOH [cytosol]. t_BDOH, no gene assigned.
- H2S [boundary] ⇌ H2S [cytosol]. t_H2S, no gene assigned.
- Fe2+ [boundary] ⇌ Fe2+ [cytosol]. t_Fe2, no gene assigned.
- fe3 [boundary] ⇌ fe3 [cytosol]. t_fe3, no gene assigned.
- Acetaldehyde [boundary] ⇌ Acetaldehyde [cytosol]. t_Acetaldehyde, no gene assigned.
- Adenosine [boundary] ⇌ Adenosine [cytosol]. t_Adenosine, no gene assigned.
- Allantoin [boundary] ⇌ Allantoin [cytosol]. t_Allantoin, no gene assigned.
- AMP [boundary] ⇌ AMP [cytosol]. t_AMP, no gene assigned.
- Amylotriose [boundary] ⇌ Amylotriose [cytosol]. t_Amylotriose, no gene assigned.
- BIOT [boundary] ⇌ BIOT [cytosol]. t_BIOT, no gene assigned.
- Choline [boundary] ⇌ Choline [cytosol]. t_Choline, no gene assigned.
- Cytidine [boundary] ⇌ Cytidine [cytosol]. t_Cytidine, no gene assigned.
- Cytosine [boundary] ⇌ Cytosine [cytosol]. t_Cytosine, no gene assigned.
- D-Alanine [boundary] ⇌ D-Alanine [cytosol]. t_DAlanine, no gene assigned.
- Deoxyadenosine [boundary] ⇌ Deoxyadenosine [cytosol]. t_Deoxyadenosine, no gene assigned.
- Deoxycytidine [boundary] ⇌ Deoxycytidine [cytosol]. t_Deoxycytidine, no gene assigned.
- Deoxyguanosine [boundary] ⇌ Deoxyguanosine [cytosol]. t_Deoxyguanosine, no gene assigned.
- Deoxyinosine [boundary] ⇌ Deoxyinosine [cytosol]. t_Deoxyinosine, no gene assigned.
- Deoxyuridine [boundary] ⇌ Deoxyuridine [cytosol]. t_Deoxyuridine, no gene assigned.
- D-Ribose [boundary] ⇌ D-Ribose [cytosol]. t_DRibose, no gene assigned.
- D-Serine [boundary] ⇌ D-Serine [cytosol]. t_DSerine, no gene assigned.
- GLUM [boundary] ⇌ GLUM [cytosol]. t_GLUM, no gene assigned.
- Glycerol [boundary] ⇌ Glycerol [cytosol]. t_Glycerol, no gene assigned.
- GSH [boundary] ⇌ GSH [cytosol]. t_GSH, no gene assigned.
- Guanine [boundary] ⇌ Guanine [cytosol]. t_Guanine, no gene assigned.
- H2S2O3 [boundary] ⇌ H2S2O3 [cytosol]. t_H2S2O3, no gene assigned.
- Heme [boundary] ⇌ Heme [cytosol]. t_Heme, no gene assigned.
- Homocysteine [boundary] ⇌ Homocysteine [cytosol]. t_Homocysteine, no gene assigned.
- HYXN [boundary] ⇌ HYXN [cytosol]. t_HYXN, no gene assigned.
- Inosine [boundary] ⇌ Inosine [cytosol]. t_Inosine, no gene assigned.
- LACT [boundary] ⇌ LACT [cytosol]. t_LACT, no gene assigned.
- L-Alanine [boundary] ⇌ L-Alanine [cytosol]. t_LAlanine, no gene assigned.
- L-Arabinose [boundary] ⇌ L-Arabinose [cytosol]. t_LArabinose, no gene assigned.
- L-Arginine [boundary] ⇌ L-Arginine [cytosol]. t_LArginine, no gene assigned.
- L-Asparagine [boundary] ⇌ L-Asparagine [cytosol]. t_LAsparagine, no gene assigned.
- L-Aspartate [boundary] ⇌ L-Aspartate [cytosol]. t_LAspartate, no gene assigned.
- L-Cysteine [boundary] ⇌ L-Cysteine [cytosol]. t_LCysteine, no gene assigned.
- L-Glutamate [boundary] ⇌ L-Glutamate [cytosol]. t_LGlutamate, no gene assigned.
- L-Glutamine [boundary] ⇌ L-Glutamine [cytosol]. t_LGlutamine, no gene assigned.
- L-Histidine [boundary] ⇌ L-Histidine [cytosol]. t_LHistidine, no gene assigned.
- L-Inositol [boundary] ⇌ L-Inositol [cytosol]. t_LInositol, no gene assigned.
- L-Isoleucine [boundary] ⇌ L-Isoleucine [cytosol]. t_LIsoleucine, no gene assigned.
- L-Leucine [boundary] ⇌ L-Leucine [cytosol]. t_LLeucine, no gene assigned.
- L-Lysine [boundary] ⇌ L-Lysine [cytosol]. t_LLysine, no gene assigned.
- L-Methionine [boundary] ⇌ L-Methionine [cytosol]. t_LMethionine, no gene assigned.
- L-Phenylalanine [boundary] ⇌ L-Phenylalanine [cytosol]. t_LPhenylalanine, no gene assigned.
- L-Threonine [boundary] ⇌ L-Threonine [cytosol]. t_LThreonine, no gene assigned.
- L-Tryptophan [boundary] ⇌ L-Tryptophan [cytosol]. t_LTryptophan, no gene assigned.
- L-Tyrosine [boundary] ⇌ L-Tyrosine [cytosol]. t_LTyrosine, no gene assigned.
- L-Valine [boundary] ⇌ L-Valine [cytosol]. t_LValine, no gene assigned.
- Maltose [boundary] ⇌ Maltose [cytosol]. t_Maltose, no gene assigned.
- Niacin [boundary] ⇌ Niacin [cytosol]. t_Niacin, no gene assigned.
- Ornithine [boundary] ⇌ Ornithine [cytosol]. t_Ornithine, no gene assigned.
- PPi [boundary] ⇌ PPi [cytosol]. t_PPi, no gene assigned.
- Pyridoxol [boundary] ⇌ Pyridoxol [cytosol]. t_Pyridoxol, no gene assigned.
- XAN [boundary] ⇌ XAN [cytosol]. t_XAN, no gene assigned.
- (R)-3-Hydroxybutanoate [boundary] ⇌ (R)-3-Hydroxybutanoate [cytosol]. t_(R)3Hydroxybutanoate, no gene assigned.
- 5'-Deoxyadenosine [boundary] ⇌ 5'-Deoxyadenosine [cytosol]. t_5Deoxyadenosine, no gene assigned.
- Acetoacetate [boundary] ⇌ Acetoacetate [cytosol]. t_Acetoacetate, no gene assigned.
- Calomide [boundary] ⇌ Calomide [cytosol]. t_Calomide, no gene assigned.
- Cbl [boundary] ⇌ Cbl [cytosol]. t_Cbl, no gene assigned.
- Citrate [boundary] ⇌ Citrate [cytosol]. t_Citrate, no gene assigned.
- Cys-Gly [boundary] ⇌ Cys-Gly [cytosol]. t_CysGly, no gene assigned.
- Dulcose [boundary] ⇌ Dulcose [cytosol]. t_Dulcose, no gene assigned.
- Glycine [boundary] ⇌ Glycine [cytosol]. t_Glycine, no gene assigned.
- Glycolaldehyde [boundary] ⇌ Glycolaldehyde [cytosol]. t_Glycolaldehyde, no gene assigned.
- L-Proline [boundary] ⇌ L-Proline [cytosol]. t_LProline, no gene assigned.
- Maltohexaose [boundary] ⇌ Maltohexaose [cytosol]. t_Maltohexaose, no gene assigned.
- Methanol [boundary] ⇌ Methanol [cytosol]. t_Methanol, no gene assigned.
- N-Acetyl-D-glucosamine [boundary] ⇌ N-Acetyl-D-glucosamine [cytosol]. t_NAcetylDglucosamine, no gene assigned.
- PM [boundary] ⇌ PM [cytosol]. t_PM, no gene assigned.
- Putrescine [boundary] ⇌ Putrescine [cytosol]. t_Putrescine, no gene assigned.
- Pyridoxal [boundary] ⇌ Pyridoxal [cytosol]. t_Pyridoxal, no gene assigned.
- Riboflavin [boundary] ⇌ Riboflavin [cytosol]. t_Riboflavin, no gene assigned.
- Sorbitol [boundary] ⇌ Sorbitol [cytosol]. t_Sorbitol, no gene assigned.
- Spermidine [boundary] ⇌ Spermidine [cytosol]. t_Spermidine, no gene assigned.
- Sucrose [boundary] ⇌ Sucrose [cytosol]. t_Sucrose, no gene assigned.
- Taurine [boundary] ⇌ Taurine [cytosol]. t_Taurine, no gene assigned.
- Thiamin [boundary] ⇌ Thiamin [cytosol]. t_Thiamin, no gene assigned.
- Thyminose [boundary] ⇌ Thyminose [cytosol]. t_Thyminose, no gene assigned.
- Uracil [boundary] ⇌ Uracil [cytosol]. t_Uracil, no gene assigned.
- Uridine [boundary] ⇌ Uridine [cytosol]. t_Uridine, no gene assigned.
- Mn2+ [boundary] ⇌ Mn2+ [cytosol]. t_Mn2+, no gene assigned.
- Formaldehyde [boundary] ⇌ Formaldehyde [cytosol]. t_Formaldehyde, no gene assigned.
- Fumarate [boundary] ⇌ Fumarate [cytosol]. t_Fumarate, no gene assigned.
- Oxidized glutathione [boundary] ⇌ Oxidized glutathione [cytosol]. t_Oxidized glutathione, no gene assigned.
- Adenine [boundary] ⇌ Adenine [cytosol]. t_Adenine, no gene assigned.
- Nicotinamide [boundary] ⇌ Nicotinamide [cytosol]. t_Nicotinamide, no gene assigned.
- 4-Hydroxybenzoate [boundary] ⇌ 4-Hydroxybenzoate [cytosol]. t_4-Hydroxybenzoate, no gene assigned.
- Co2+ [boundary] ⇌ Co2+ [cytosol]. t_Co2+, no gene assigned.
- D-Glutamate [boundary] ⇌ D-Glutamate [cytosol]. t_D-Glutamate, no gene assigned.
- Chorismate [boundary] ⇌ Chorismate [cytosol]. t_Chorismate, no gene assigned.
- Folate [boundary] ⇌ Folate [cytosol]. t_Folate, no gene assigned.
- N-Acetyl-D-mannosamine [boundary] ⇌ N-Acetyl-D-mannosamine [cytosol]. t_N-Acetyl-D-mannosamine, no gene assigned.
- Siroheme [boundary] ⇌ Siroheme [cytosol]. t_Siroheme, no gene assigned.
- Pimelate [boundary] ⇌ Pimelate [cytosol]. t_Pimelate, no gene assigned.
- Selenate [boundary] ⇌ Selenate [cytosol]. t_Selenate, no gene assigned.
- Menaquinone 7 [boundary] ⇌ Menaquinone 7 [cytosol]. t_Menaquinone 7, no gene assigned.
- NADH [cytosol] + 5 H+ [cytosol] + Menaquinone 7 [cytosol] → NAD [cytosol] + mql7 [cytosol] + 4 H+ [extracellularC]. NADH dehydrogenase (menaquinone-7 & 4 protons) (EC 1.6.5.3), no gene assigned.
- NADH [cytosol] + 3 H+ [cytosol] + Menaquinone 7 [cytosol] → NAD [cytosol] + mql7 [cytosol] + 2 H+ [extracellularC]. NADH dehydrogenase (Menaquinone 7 & 2 protons), no gene assigned.
- 2-Demethylmenaquinone 8 [boundary] ⇌ 2-Demethylmenaquinone 8 [cytosol]. t_2-Demethylmenaquinone 8, no gene assigned.
- NADH [cytosol] + 2-Demethylmenaquinone 8 [cytosol] + H+ [extracellularC] → NAD [cytosol] + 2-Demethylmenaquinol 8 [cytosol]. NADH dehydrogenase (demethylmenaquinone-8 & 3 protons) (periplasm) (EC 1.6.5.3), no gene assigned.
- NADH [cytosol] + 3.8 H+ [cytosol] + 2-Demethylmenaquinone 8 [cytosol] → NAD [cytosol] + 2-Demethylmenaquinol 8 [cytosol] + 2.8 H+ [extracellularC]. NADH dehydrogenase (demethylmenaquinone-8 & 2.8 protons) (EC 1.6.5.3), no gene assigned.
- Menaquinone 8 [boundary] ⇌ Menaquinone 8 [cytosol]. t_Menaquinone 8, no gene assigned.
- NADH [cytosol] + 4 H+ [cytosol] + Menaquinone 8 [cytosol] → NAD [cytosol] + Menaquinol 8 [cytosol] + 3 H+ [extracellularC]. NADH dehydrogenase (menaquinone-8 & 3 protons) (periplasm) (EC 1.6.5.3), no gene assigned.
- NADH [cytosol] + 3 H+ [cytosol] + Menaquinone 8 [cytosol] → NAD [cytosol] + Menaquinol 8 [cytosol] + 2 H+ [extracellularC]. NADH dehydrogenase (menaquinone-8 & 2 protons) (EC 1.6.5.3), no gene assigned.
- Ubiquinone-8 [boundary] ⇌ Ubiquinone-8 [cytosol]. t_Ubiquinone-8, no gene assigned.
- 2-Oxobutyrate [boundary] ⇌ 2-Oxobutyrate [cytosol]. t_2-Oxobutyrate, no gene assigned.
- 3MOP [boundary] ⇌ 3MOP [cytosol]. t_3MOP, no gene assigned.
- Neu5Ac [boundary] ⇌ Neu5Ac [cytosol]. t_Neu5Ac, no gene assigned.
- Glycerol-3-phosphate [boundary] ⇌ Glycerol-3-phosphate [cytosol]. t_Glycerol-3-phosphate, no gene assigned.
- H+ [boundary] ⇌ H+ [cytosol]. t_H+, no gene assigned.
- indol [boundary] ⇌ indol [cytosol]. t_indol, no gene assigned.
- Nicotinamide ribonucleotide [boundary] ⇌ Nicotinamide ribonucleotide [cytosol]. t_Nicotinamide ribonucleotide, no gene assigned.
- PAN [boundary] ⇌ PAN [cytosol]. t_PAN, no gene assigned.
- Pyridoxal phosphate [boundary] ⇌ Pyridoxal phosphate [cytosol]. t_Pyridoxal phosphate, no gene assigned.
- Zn2+ [boundary] ⇌ Zn2+ [cytosol]. t_Zn2+, no gene assigned.
- 1,2-Diacyl-sn-glycerol dioctadecanoyl [boundary] ⇌ 1,2-Diacyl-sn-glycerol dioctadecanoyl [cytosol]. t_1,2-Diacyl-sn-glycerol dioctadecanoyl, no gene assigned.
- meso-2,6-Diaminopimelate [boundary] ⇌ meso-2,6-Diaminopimelate [cytosol]. t_meso-2,6-Diaminopimelate, no gene assigned.
- L-Serine [boundary] ⇌ L-Serine [cytosol]. t_L-Serine, no gene assigned.
- D-Fructose [boundary] ⇌ D-Fructose [cytosol]. t_D-Fructose, no gene assigned.
- D-Mannose [boundary] ⇌ D-Mannose [cytosol]. t_D-Mannose, no gene assigned.
- Oxalate [boundary] ⇌ Oxalate [cytosol]. t_Oxalate, no gene assigned.
- beta D-Galactose [boundary] ⇌ beta D-Galactose [cytosol]. t_beta D-Galactose, no gene assigned.
- L-Fucose [boundary] ⇌ L-Fucose [cytosol]. t_L-Fucose, no gene assigned.
- Arabinan [boundary] ⇌ Arabinan [cytosol]. t_Arabinan, no gene assigned.
- Starch [boundary] ⇌ Starch [cytosol]. t_Starch, no gene assigned.
- octanoate [boundary] ⇌ octanoate [cytosol]. t_octanoate, no gene assigned.
- Melibiose [boundary] ⇌ Melibiose [cytosol]. t_Melibiose, no gene assigned.
- Amylose [boundary] ⇌ Amylose [cytosol]. t_Amylose, no gene assigned.
- Melitose [boundary] ⇌ Melitose [cytosol]. t_Raffinose_Melitose, no gene assigned.
- Isovaleric acid [boundary] ⇌ Isovaleric acid [cytosol]. t_Isovaleric_acid, no gene assigned.
- H2O2 [boundary] ⇌ H2O2 [cytosol]. t_H2O2, no gene assigned.
- NO [boundary] ⇌ NO [cytosol]. t_Nitric_oxide, no gene assigned.
- NADH [cytosol] + 4 H+ [cytosol] + Ubiquinone-8 [cytosol] → NAD [cytosol] + Ubiquinol-8 [cytosol] + 3 H+ [extracellularC]. NADH dehydrogenase (ubiquinone-8 & 3 protons) (periplasm) (EC 1.6.5.3), no gene assigned.
- QH2 [cytosol] → Q [cytosol] + 2 H+ [extracellularC]. NADH:ubiquinone oxidoreductase (EC 1.6.5.3, 1.6.99.3), no gene assigned.
- NADH [cytosol] + 5 H+ [cytosol] + Ubiquinone-8 [cytosol] → NAD [cytosol] + Ubiquinol-8 [cytosol] + 4 H+ [extracellularC]. NADH dehydrogenase (ubiquinone-8 & 4 protons) (EC 1.6.5.3), no gene assigned.
- NADH [cytosol] + 5 H+ [cytosol] + methylmenaquinone 7 [cytosol] → NAD [cytosol] + methymenaquinol 7 [cytosol] + 4 H+ [extracellularC]. NADH dehydrogenase (methylmenaquinone-7 & 4 protons) (EC 1.6.5.3), no gene assigned.
- NADH [cytosol] + 4.5 H+ [cytosol] + Ubiquinone-8 [cytosol] → NAD [cytosol] + Ubiquinol-8 [cytosol] + 3.5 H+ [extracellularC]. NADH dehydrogenase (ubiquinone-8 & 3.5 protons) (EC 1.6.5.3), no gene assigned.
- Sulfite [boundary] ⇌ Sulfite [cytosol]. t_Sulfite, no gene assigned.